One subsystem of SRR9274819.asm1 (Gibbons-Lab/2021_microbiome_course_data), a genome-scale metabolic model of an organism or community that the file does not name: 4 reactions and 5 genes.
The model file names no subsystems; reactions are grouped by the subsystem or pathway that their identifiers have in BiGG, VMH, KEGG or MetaCyc, so a group may be only a fragment of its pathway.

- L-Malate + NADP+ => CO2 + NADPH + Pyruvate in the cytosol. Malic enzyme (NADP) (EC 1.1.1.40), encoded by k141_36_185.
- H2O + Diphosphate => H+ + 2 Phosphate in the cytosol. Inorganic diphosphatase (EC 3.6.1.1), encoded by k141_36_137 or k141_41_47 or k141_50_17.
- H2O + Inorganic triphosphate => H+ + Phosphate + Diphosphate in the cytosol. Inorganic triphosphatase (EC 3.6.1.25), encoded by k141_36_137 or k141_50_17.
- CO2 + H2O + Phosphoenolpyruvate => H+ + Oxaloacetate + Phosphate in the cytosol. Phosphoenolpyruvate carboxylase (EC 4.1.1.31), encoded by k141_7_34.

Genes: k141_36_185, k141_36_137, k141_41_47, k141_50_17, k141_7_34

Subsystem: Anaplerotic Reactions